Pathway: 2-Oxocarboxylic acid metabolism - Vibrio mediterranei
KEGG pathway vsh01210
Organism: Vibrio mediterranei (Prokaryotes > Bacteria > other Gammaproteobacteria > Vibrio)
Derived from the reference map by orthology, which does not show that the pathway is active here.
Class: Pathway map

Valine/isoleucine biosynthesis, pyruvate => valine / 2-oxobutanoate => isoleucine (module M00019, complete in this genome):
1. Pyruvate => (S)-2-Acetolactate. (S)-2-Acetolactate + CO2 <=> 2 Pyruvate (R00226, EC 2.2.1.6). Catalysed by acetolactate synthase I/II/III large subunit: BSZ05_03735, BSZ05_06180; acetolactate synthase I/III small subunit: BSZ05_03730; acetolactate synthase II small subunit: BSZ05_06185.
2. (S)-2-Acetolactate <=> 3-Hydroxy-3-methyl-2-oxobutanoic acid (R05071, EC 1.1.1.86). Catalysed by ketol-acid reductoisomerase: BSZ05_06500.
3. 3-Hydroxy-3-methyl-2-oxobutanoic acid => (R)-2,3-Dihydroxy-3-methylbutanoate. (R)-2,3-Dihydroxy-3-methylbutanoate + NADP+ <=> 3-Hydroxy-3-methyl-2-oxobutanoic acid + NADPH + H+ (R04440, EC 1.1.1.86). Catalysed by ketol-acid reductoisomerase: BSZ05_06500.
  Alternative to steps 2-3: (S)-2-Acetolactate => (R)-2,3-Dihydroxy-3-methylbutanoate. (R)-2,3-Dihydroxy-3-methylbutanoate + NADP+ <=> (S)-2-Acetolactate + NADPH + H+ (R04439, EC 1.1.1.86). Catalysed by ketol-acid reductoisomerase: BSZ05_06500.
4. (R)-2,3-Dihydroxy-3-methylbutanoate => 3-Methyl-2-oxobutanoic acid. (R)-2,3-Dihydroxy-3-methylbutanoate <=> 3-Methyl-2-oxobutanoic acid + H2O (R04441, EC 4.2.1.9). Catalysed by dihydroxy-acid dehydratase: BSZ05_06195.
5. 3-Methyl-2-oxobutanoic acid <=> L-Valine. L-Valine + 2-Oxoglutarate <=> 3-Methyl-2-oxobutanoic acid + L-Glutamate (R01214, EC 2.6.1.42). Catalysed by branched-chain amino acid aminotransferase: BSZ05_06190.
6. New starting compound: 2-Oxobutanoate => (S)-2-Aceto-2-hydroxybutanoate. Pyruvate + 2-Oxobutanoate <=> (S)-2-Aceto-2-hydroxybutanoate + CO2 (R08648, EC 2.2.1.6). Catalysed by acetolactate synthase I/II/III large subunit: BSZ05_03735, BSZ05_06180; acetolactate synthase I/III small subunit: BSZ05_03730; acetolactate synthase II small subunit: BSZ05_06185.
7. (S)-2-Aceto-2-hydroxybutanoate <=> (R)-3-Hydroxy-3-methyl-2-oxopentanoate (R05069, EC 1.1.1.86). Catalysed by ketol-acid reductoisomerase: BSZ05_06500.
8. (R)-3-Hydroxy-3-methyl-2-oxopentanoate => (R)-2,3-Dihydroxy-3-methylpentanoate. (R)-2,3-Dihydroxy-3-methylpentanoate + NADP+ <=> (R)-3-Hydroxy-3-methyl-2-oxopentanoate + NADPH + H+ (R05068, EC 1.1.1.86). Catalysed by ketol-acid reductoisomerase: BSZ05_06500.
9. (R)-2,3-Dihydroxy-3-methylpentanoate => (S)-3-Methyl-2-oxopentanoic acid. (R)-2,3-Dihydroxy-3-methylpentanoate <=> (S)-3-Methyl-2-oxopentanoic acid + H2O (R05070, EC 4.2.1.9). Catalysed by dihydroxy-acid dehydratase: BSZ05_06195.
10. (S)-3-Methyl-2-oxopentanoic acid <=> L-Isoleucine. L-Isoleucine + 2-Oxoglutarate <=> (S)-3-Methyl-2-oxopentanoic acid + L-Glutamate (R02199, EC 2.6.1.42). Catalysed by branched-chain amino acid aminotransferase: BSZ05_06190.

Citrate cycle, first carbon oxidation, oxaloacetate => 2-oxoglutarate (module M00010, complete in this genome):
1. Oxaloacetate + Acetyl-CoA => Citrate. Citrate + CoA <=> Acetyl-CoA + H2O + Oxaloacetate (R00351, EC 2.3.3.1, 2.3.3.5). Catalysed by citrate synthase: BSZ05_10270; 2-methylcitrate synthase: BSZ05_14250.
2. Citrate => Isocitrate. Citrate <=> cis-Aconitate + H2O (R01325, EC 4.2.1.3). Catalysed by aconitate hydratase 2 / 2-methylisocitrate dehydratase: BSZ05_03775. Then: Isocitrate <=> cis-Aconitate + H2O (R01900, EC 4.2.1.3). Catalysed by aconitate hydratase 2 / 2-methylisocitrate dehydratase: BSZ05_03775. Alternatively: Citrate <=> Isocitrate (R01324, EC 4.2.1.3). Catalysed by aconitate hydratase 2 / 2-methylisocitrate dehydratase: BSZ05_03775.
3. Isocitrate => 2-Oxoglutarate. Isocitrate + NADP+ <=> Oxalosuccinate + NADPH + H+ (R01899, EC 1.1.1.42). Catalysed by isocitrate dehydrogenase: BSZ05_00890. Then: Oxalosuccinate <=> 2-Oxoglutarate + CO2 (R00268, EC 1.1.1.42). Catalysed by isocitrate dehydrogenase: BSZ05_00890. Alternatively: Isocitrate + NADP+ <=> 2-Oxoglutarate + CO2 + NADPH + H+ (R00267, EC 1.1.1.42). Catalysed by isocitrate dehydrogenase: BSZ05_00890.

Ornithine biosynthesis, glutamate => ornithine (module M00028, complete in this genome):
1. L-Glutamate => N-Acetyl-L-glutamate. Acetyl-CoA + L-Glutamate <=> CoA + N-Acetyl-L-glutamate (R00259, EC 2.3.1.1). Catalysed by argininosuccinate lyase / amino-acid N-acetyltransferase: BSZ05_04890; amino-acid N-acetyltransferase: BSZ05_02500; N-acetylglutamate synthase: BSZ05_15200.
2. N-Acetyl-L-glutamate => N-Acetyl-L-glutamate 5-phosphate. ATP + N-Acetyl-L-glutamate <=> ADP + N-Acetyl-L-glutamate 5-phosphate (R02649, EC 2.7.2.8). Catalysed by acetylglutamate kinase: BSZ05_04900.
3. N-Acetyl-L-glutamate 5-phosphate => N-Acetyl-L-glutamate 5-semialdehyde. N-Acetyl-L-glutamate 5-semialdehyde + Orthophosphate + NADP+ <=> N-Acetyl-L-glutamate 5-phosphate + NADPH + H+ (R03443, EC 1.2.1.38). Catalysed by N-acetyl-gamma-glutamyl-phosphate reductase: BSZ05_04905.
4. N-Acetyl-L-glutamate 5-semialdehyde => N-Acetylornithine. N-Acetylornithine + 2-Oxoglutarate <=> N-Acetyl-L-glutamate 5-semialdehyde + L-Glutamate (R02283, EC 2.6.1.11). Catalysed by acetylornithine/N-succinyldiaminopimelate aminotransferase: BSZ05_04795.
5. N-Acetylornithine => L-Ornithine. N-Acetylornithine + H2O <=> Acetate + L-Ornithine (R00669, EC 3.5.1.16). Catalysed by acetylornithine deacetylase: BSZ05_04910.

Leucine biosynthesis, 2-oxoisovalerate => 2-oxoisocaproate (module M00432, complete in this genome):
1. 3-Methyl-2-oxobutanoic acid + Acetyl-CoA => alpha-Isopropylmalate. alpha-Isopropylmalate + CoA <=> Acetyl-CoA + 3-Methyl-2-oxobutanoic acid + H2O (R01213, EC 2.3.3.13). Catalysed by 2-isopropylmalate synthase: BSZ05_09210, BSZ05_19415.
2. alpha-Isopropylmalate => (2R,3S)-3-Isopropylmalate. alpha-Isopropylmalate <=> 2-Isopropylmaleate + H2O (R03968, EC 4.2.1.33). Catalysed by 3-isopropylmalate/(R)-2-methylmalate dehydratase large subunit: BSZ05_09200; 3-isopropylmalate/(R)-2-methylmalate dehydratase small subunit: BSZ05_09195. Then: (2R,3S)-3-Isopropylmalate <=> 2-Isopropylmaleate + H2O (R04001, EC 4.2.1.33). Catalysed by 3-isopropylmalate/(R)-2-methylmalate dehydratase large subunit: BSZ05_09200; 3-isopropylmalate/(R)-2-methylmalate dehydratase small subunit: BSZ05_09195.
3. (2R,3S)-3-Isopropylmalate => 4-Methyl-2-oxopentanoate. (2R,3S)-3-Isopropylmalate + NAD+ <=> (2S)-2-Isopropyl-3-oxosuccinate + NADH + H+ (R04426, EC 1.1.1.85). Catalysed by 3-isopropylmalate dehydrogenase: BSZ05_09205. Then: 4-Methyl-2-oxopentanoate + CO2 <=> (2S)-2-Isopropyl-3-oxosuccinate (R01652). Non-enzymatic.

Pyruvate oxidation, pyruvate => acetyl-CoA (module M00307, complete in this genome):
1. Pyruvate + Thiamin diphosphate => 2-(alpha-Hydroxyethyl)thiamine diphosphate. Pyruvate + Thiamin diphosphate <=> 2-(alpha-Hydroxyethyl)thiamine diphosphate + CO2 (R00014, EC 1.2.4.1, 2.2.1.6). Catalysed by pyruvate dehydrogenase E1 component: BSZ05_04135; acetolactate synthase I/II/III large subunit: BSZ05_03735, BSZ05_06180; acetolactate synthase I/III small subunit: BSZ05_03730; acetolactate synthase II small subunit: BSZ05_06185.
2. 2-(alpha-Hydroxyethyl)thiamine diphosphate + Enzyme N6-(lipoyl)lysine <=> [Dihydrolipoyllysine-residue acetyltransferase] S-acetyldihydrolipoyllysine + Thiamin diphosphate (R03270, EC 1.2.4.1). Catalysed by pyruvate dehydrogenase E1 component: BSZ05_04135.
3. [Dihydrolipoyllysine-residue acetyltransferase] S-acetyldihydrolipoyllysine => Acetyl-CoA + Enzyme N6-(dihydrolipoyl)lysine. Acetyl-CoA + Enzyme N6-(dihydrolipoyl)lysine <=> CoA + [Dihydrolipoyllysine-residue acetyltransferase] S-acetyldihydrolipoyllysine (R02569, EC 2.3.1.12). Catalysed by pyruvate dehydrogenase E2 component (dihydrolipoyllysine-residue acetyltransferase): aceF (BSZ05_04130).
  Alternative to steps 1-3: Pyruvate => Acetyl-CoA. Pyruvate + CoA + NAD+ <=> Acetyl-CoA + CO2 + NADH + H+ (R00209, EC 1.2.1.104). Catalysed by pyruvate dehydrogenase E1 component: BSZ05_04135; dihydrolipoyl dehydrogenase: BSZ05_04125, BSZ05_17780; pyruvate dehydrogenase E2 component (dihydrolipoyllysine-residue acetyltransferase): aceF. Alternatively: 2 Reduced ferredoxin + Acetyl-CoA + CO2 + 2 H+ <=> 2 Oxidized ferredoxin + Pyruvate + CoA (R01196, EC 1.2.7.1). Catalysed by pyruvate-ferredoxin/flavodoxin oxidoreductase: BSZ05_11420. Alternatively: Pyruvate + CoA + Oxidized flavodoxin <=> Acetyl-CoA + CO2 + Reduced flavodoxin (R10866, EC 1.2.8.1). Catalysed by pyruvate-ferredoxin/flavodoxin oxidoreductase: BSZ05_11420.
4. Enzyme N6-(dihydrolipoyl)lysine => Enzyme N6-(lipoyl)lysine. Enzyme N6-(dihydrolipoyl)lysine + NAD+ <=> Enzyme N6-(lipoyl)lysine + NADH + H+ (R07618, EC 1.8.1.4). Catalysed by dihydrolipoyl dehydrogenase: BSZ05_04125, BSZ05_17780.

Ectoine biosynthesis, aspartate => ectoine (module M00033, partly present):
1. L-Aspartate => 4-Phospho-L-aspartate. ATP + L-Aspartate <=> ADP + 4-Phospho-L-aspartate (R00480, EC 2.7.2.4). Catalysed by aspartate kinase: BSZ05_04620, BSZ05_08395.
2. 4-Phospho-L-aspartate => L-Aspartate 4-semialdehyde. L-Aspartate 4-semialdehyde + Orthophosphate + NADP+ <=> 4-Phospho-L-aspartate + NADPH + H+ (R02291, EC 1.2.1.11). Catalysed by aspartate-semialdehyde dehydrogenase: BSZ05_01280, BSZ05_11490.
3. L-Aspartate 4-semialdehyde => L-2,4-Diaminobutanoate. L-Glutamate + L-Aspartate 4-semialdehyde <=> 2-Oxoglutarate + L-2,4-Diaminobutanoate (R06977, EC 2.6.1.76). Catalysed by diaminobutyrate-2-oxoglutarate transaminase: BSZ05_00400.
4. L-2,4-Diaminobutanoate => N(gamma)-Acetyldiaminobutyrate. Reaction R06978. No gene is listed for this step.
5. N(gamma)-Acetyldiaminobutyrate => Ectoine. Reaction R06979. No gene is listed for this step.

Isoleucine biosynthesis, pyruvate => 2-oxobutanoate (module M00535, partly present):
1. Pyruvate => (R)-2-Methylmalate. Reaction R07399. No gene is listed for this step.
2. (R)-2-Methylmalate => 2-Methylmaleate. (R)-2-Methylmalate <=> 2-Methylmaleate + H2O (R03896, EC 4.2.1.35). Catalysed by 3-isopropylmalate/(R)-2-methylmalate dehydratase large subunit: BSZ05_09200; 3-isopropylmalate/(R)-2-methylmalate dehydratase small subunit: BSZ05_09195.
3. 2-Methylmaleate => D-erythro-3-Methylmalate. 2-Methylmaleate + H2O <=> D-erythro-3-Methylmalate (R03898, EC 4.2.1.35). Catalysed by 3-isopropylmalate/(R)-2-methylmalate dehydratase large subunit: BSZ05_09200; 3-isopropylmalate/(R)-2-methylmalate dehydratase small subunit: BSZ05_09195.
4. D-erythro-3-Methylmalate => 2-Oxobutanoate. 2-Oxobutanoate + CO2 + NADH + H+ <=> D-erythro-3-Methylmalate + NAD+ (R00994, EC 1.1.1.85). Catalysed by 3-isopropylmalate dehydrogenase: BSZ05_09205.

Further reactions:
  2-Oxoglutarate <=> L-Glutamate. L-Alanine + 2-Oxoglutarate <=> Pyruvate + L-Glutamate (R00258, EC 2.6.1.2). Catalysed by alanine-synthesizing transaminase: BSZ05_11075.
  Links 2-Oxoglutarate + L-Phenylalanine and L-Glutamate + Phenylpyruvate. L-Phenylalanine + 2-Oxoglutarate <=> Phenylpyruvate + L-Glutamate (R00694, EC 2.6.1.1). Catalysed by aspartate aminotransferase: BSZ05_22380.
  Links 2-Oxoglutarate + L-Tyrosine and L-Glutamate + 3-(4-Hydroxyphenyl)pyruvate. L-Tyrosine + 2-Oxoglutarate <=> 3-(4-Hydroxyphenyl)pyruvate + L-Glutamate (R00734, EC 2.6.1.1). Catalysed by aspartate aminotransferase: BSZ05_22380.
  2-Oxoglutarate => Succinyl-CoA. 2-Oxoglutarate + CoA + NAD+ <=> Succinyl-CoA + CO2 + NADH + H+ (R08549, EC 1.2.1.105). Catalysed by 2-oxoglutarate dehydrogenase E1 component: BSZ05_10295; dihydrolipoyl dehydrogenase: BSZ05_04125, BSZ05_17780; 2-oxoglutarate dehydrogenase E2 component (dihydrolipoamide succinyltransferase): BSZ05_10300.
  2-Oxoadipate => Glutaryl-CoA. 2-Oxoadipate + CoA + NAD+ <=> Glutaryl-CoA + CO2 + NADH + H+ (R01933, EC 1.2.1.-). Catalysed by dihydrolipoyl dehydrogenase: BSZ05_04125, BSZ05_17780; 2-oxoglutarate dehydrogenase E2 component (dihydrolipoamide succinyltransferase): BSZ05_10300.
  2-Oxoadipate <=> L-2-Aminoadipate. L-2-Aminoadipate + 2-Oxoglutarate <=> 2-Oxoadipate + L-Glutamate (R01939, EC 2.6.1.39). Catalysed by 2-aminoadipate transaminase: BSZ05_13210.
  3-Methyl-2-oxobutanoic acid => 2-Methylpropanoyl-CoA. 3-Methyl-2-oxobutanoic acid + CoA + NAD+ <=> 2-Methylpropanoyl-CoA + CO2 + NADH + H+ (R01210, EC 1.2.1.25). Catalysed by 2-oxoisovalerate dehydrogenase E1 component subunit alpha: BSZ05_21860; 2-oxoisovalerate dehydrogenase E1 component subunit beta: BSZ05_21855; dihydrolipoyl dehydrogenase: BSZ05_04125, BSZ05_17780; 2-oxoisovalerate dehydrogenase E2 component (dihydrolipoyl transacylase): BSZ05_21850.
  2-Oxobutanoate <=> (S)-2-Aminobutanoate. (S)-2-Aminobutanoate + 2-Oxoglutarate <=> 2-Oxobutanoate + L-Glutamate (R10991, EC 2.6.1.42). Catalysed by branched-chain amino acid aminotransferase: BSZ05_06190.
  (S)-3-Methyl-2-oxopentanoic acid => (S)-2-Methylbutanoyl-CoA. (S)-3-Methyl-2-oxopentanoic acid + CoA + NAD+ <=> (S)-2-Methylbutanoyl-CoA + CO2 + NADH + H+ (R03171, EC 1.2.1.25). Catalysed by 2-oxoisovalerate dehydrogenase E1 component subunit alpha: BSZ05_21860; 2-oxoisovalerate dehydrogenase E1 component subunit beta: BSZ05_21855; dihydrolipoyl dehydrogenase: BSZ05_04125, BSZ05_17780; 2-oxoisovalerate dehydrogenase E2 component (dihydrolipoyl transacylase): BSZ05_21850.
  Oxaloacetate <=> L-Aspartate. L-Aspartate + 2-Oxoglutarate <=> Oxaloacetate + L-Glutamate (R00355, EC 2.6.1.1). Catalysed by aspartate aminotransferase: BSZ05_22380.
  alpha-Isopropylmalate => (2R,3S)-3-Isopropylmalate. (2R,3S)-3-Isopropylmalate <=> alpha-Isopropylmalate (R10170, EC 4.2.1.33). Catalysed by 3-isopropylmalate/(R)-2-methylmalate dehydratase large subunit: BSZ05_09200; 3-isopropylmalate/(R)-2-methylmalate dehydratase small subunit: BSZ05_09195.
  (2R,3S)-3-Isopropylmalate => 4-Methyl-2-oxopentanoate. (2R,3S)-3-Isopropylmalate + NAD+ <=> 4-Methyl-2-oxopentanoate + CO2 + NADH + H+ (R10052, EC 1.1.1.85). Catalysed by 3-isopropylmalate dehydrogenase: BSZ05_09205.
  4-Methyl-2-oxopentanoate <=> L-Leucine. L-Leucine + 2-Oxoglutarate <=> 4-Methyl-2-oxopentanoate + L-Glutamate (R01090, EC 2.6.1.42). Catalysed by branched-chain amino acid aminotransferase: BSZ05_06190.
  4-Methyl-2-oxopentanoate => 3-Methylbutanoyl-CoA. 4-Methyl-2-oxopentanoate + CoA + NAD+ <=> 3-Methylbutanoyl-CoA + CO2 + NADH + H+ (R01651, EC 1.2.1.25). Catalysed by 2-oxoisovalerate dehydrogenase E1 component subunit alpha: BSZ05_21860; 2-oxoisovalerate dehydrogenase E1 component subunit beta: BSZ05_21855; dihydrolipoyl dehydrogenase: BSZ05_04125, BSZ05_17780; 2-oxoisovalerate dehydrogenase E2 component (dihydrolipoyl transacylase): BSZ05_21850.
  L-Alanine <=> Pyruvate. L-Alanine + Glyoxylate <=> Pyruvate + Glycine (R00369, EC 2.6.1.44, 2.6.1.-). Catalysed by alanine-glyoxylate transaminase / serine-glyoxylate transaminase / serine-pyruvate transaminase: BSZ05_04615; 2-aminoadipate transaminase: BSZ05_13210.
  2-(2'-Methylthio)ethylmalic acid <=> 3-(2'-Methylthio)ethylmalic acid (R08620, EC 4.2.1.170). Catalysed by 3-isopropylmalate/(R)-2-methylmalate dehydratase large subunit: BSZ05_09200.
  Links 2-Oxo-5-methylthiopentanoic acid and Homomethionine. 2-Oxo-5-methylthiopentanoic acid + L-Amino acid <=> Homomethionine + 2-Oxo acid (R08622, EC 2.6.1.-). Catalysed by branched-chain amino acid aminotransferase: BSZ05_06190.
  2-(3'-Methylthio)propylmalic acid <=> 3-(3'-Methylthio)propylmalic acid (R08624, EC 4.2.1.170). Catalysed by 3-isopropylmalate/(R)-2-methylmalate dehydratase large subunit: BSZ05_09200.
  Links 2-Oxo-6-methylthiohexanoic acid and Dihomomethionine. 2-Oxo-6-methylthiohexanoic acid + L-Amino acid <=> Dihomomethionine + 2-Oxo acid (R08626, EC 2.6.1.-). Catalysed by branched-chain amino acid aminotransferase: BSZ05_06190.
  2-(4'-Methylthio)butylmalic acid <=> 3-(4'-Methylthio)butylmalic acid (R08628, EC 4.2.1.170). Catalysed by 3-isopropylmalate/(R)-2-methylmalate dehydratase large subunit: BSZ05_09200.
  2-(5'-Methylthio)pentylmalic acid <=> 3-(5'-Methylthio)pentylmalic acid (R08634, EC 4.2.1.170). Catalysed by 3-isopropylmalate/(R)-2-methylmalate dehydratase large subunit: BSZ05_09200.
  2-(6'-Methylthio)hexylmalic acid <=> 3-(6'-Methylthio)hexylmalic acid (R08641, EC 4.2.1.170). Catalysed by 3-isopropylmalate/(R)-2-methylmalate dehydratase large subunit: BSZ05_09200.
  2-(7'-Methylthio)heptylmalic acid <=> 3-(7'-Methylthio)heptylmalic acid (R08645, EC 4.2.1.170). Catalysed by 3-isopropylmalate/(R)-2-methylmalate dehydratase large subunit: BSZ05_09200.

Modules complete in this genome:
  Valine/isoleucine biosynthesis, pyruvate => valine / 2-oxobutanoate => isoleucine (M00019)
  Ornithine biosynthesis, glutamate => ornithine (M00028)
  Citrate cycle, first carbon oxidation, oxaloacetate => 2-oxoglutarate (M00010)
  Citrate cycle, second carbon oxidation, 2-oxoglutarate => oxaloacetate (M00011)
  Leucine biosynthesis, 2-oxoisovalerate => 2-oxoisocaproate (M00432)
  Pyruvate oxidation, pyruvate => acetyl-CoA (M00307)
